Homologous recombination - Rickettsia canadensis McKiel
KEGG pathway rcm03440
Organism: Rickettsia canadensis McKiel (Prokaryotes > Bacteria > Alphaproteobacteria > Rickettsia)
Genes are placed on KEGG's reference pathway by orthology. The organism may not use every step.
Class: Genetic Information Processing > Replication and repair

[Genes]
* rho (A1E_02745): transcription termination factor Rho [K07462; EC 3.1.-.-]
* A1E_05365: single-strand DNA-binding protein [K03111]
* A1E_00125: recombination protein F [K03629]
* A1E_02225: DNA repair protein RecO [K03584]
* A1E_03150: recombination protein RecR [K06187]
* recA (A1E_04865): recombinase A [K03553]
* A1E_03475: Holliday junction DNA helicase motor protein [K03550]
* A1E_03460: Holliday junction DNA helicase RuvB [K03551; EC 5.6.2.4]
* A1E_00600: Holliday junction resolvase [K01159; EC 3.1.21.10]
* A1E_01890: ATP-dependent DNA helicase RecG [K03655; EC 5.6.2.4]
* A1E_04975: DNA polymerase III subunit alpha [K02337; EC 2.7.7.7]
* A1E_03260: DNA polymerase III subunit beta [K02338; EC 2.7.7.7]
* A1E_05545: DNA polymerase III subunits gamma and tau [K02343; EC 2.7.7.7]
* A1E_00875: hypothetical protein [K02340; EC 2.7.7.7]
* A1E_00980: DNA polymerase III subunit delta [K02341; EC 2.7.7.7]
* A1E_01105: DNA polymerase III subunit epsilon [K02342; EC 2.7.7.7]
* A1E_05580: DNA polymerase III subunit chi [K02339; EC 2.7.7.7]
* A1E_02275: primosome assembly protein PriA [K04066; EC 5.6.2.4]
